Transport, ER membrane to lipid particle in Yarrowia lipolytica
Subsystem of v4.1.2 (Halion1/dFBA-Y.lipo), a genome-scale metabolic model of Yarrowia lipolytica. It holds 6 reactions.

reaction | equation | compartment | EC | gene rule | PMID
y103685: TAG transport, ER membrane-lipid particle | triglyceride [endoplasmic reticulum membrane] ⇌ triglyceride [lipid particle] | several | - | - | -
y103731: phosphatidylcholine transport, ER membrane-lipid particle | phosphatidylcholine [endoplasmic reticulum membrane] ⇌ phosphatidylcholine [lipid particle] | several | - | - | -
y103739: phosphatidylethanolamine transport, ER membrane-lipid particle | phosphatidylethanolamine [endoplasmic reticulum membrane] ⇌ phosphatidylethanolamine [lipid particle] | several | - | - | -
y103747: 1-acylglycerophosphocholine transport, ER membrane-lipid particle | 1-acylglycerophosphocholine [endoplasmic reticulum membrane] ⇌ 1-acylglycerophosphocholine [lipid particle] | several | - | - | -
y103751: 1-acylglycerophosphoethanolamine transport, ER membrane-lipid particle | 1-acylglycerophosphoethanolamine [endoplasmic reticulum membrane] ⇌ 1-acylglycerophosphoethanolamine [lipid particle] | several | - | - | -
y103755: phosphatidate transport, lipid particle-ER membrane | phosphatidate [lipid particle] ⇌ phosphatidate [endoplasmic reticulum membrane] | several | - | - | -